Arginine and proline metabolism in Thermoanaerobacter thermocopriae
Subsystem of KBase model GCF_000025645.1, a genome-scale metabolic model of Thermoanaerobacter thermocopriae. It holds 15 reactions and 11 genes.
The model file names no subsystems; reactions are grouped by the subsystem or pathway that their identifiers have in BiGG, VMH, KEGG or MetaCyc, so a group may be only a fragment of its pathway.

1. L-Arginine iminohydrolase (rxn00395_c0), EC 3.5.3.6
   H2O + L-Arginine => NH3 + Citrulline  (cytosol)
   Genes: THIT_RS00495

2. N2-Acetyl-L-ornithine:2-oxoglutarate aminotransferase (rxn01637_c0), EC 2.6.1.11
   2-Oxoglutarate + N-Acetylornithine <=> L-Glutamate + 2-Acetamido-5-oxopentanoate  (cytosol)
   Genes: THIT_RS10865

3. ATP:L-glutamate 5-phosphotransferase (rxn00179_c0), EC 2.7.2.11
   ATP + L-Glutamate <=> ADP + L-Glutamyl 5-phosphate  (cytosol)
   Genes: THIT_RS05350

4. L-glutamate-5-semialdehyde:NADP+ 5-oxidoreductase (phosphorylating) (rxn02373_c0), EC 1.2.1.41
   NADPH + H+ + L-Glutamyl 5-phosphate => NADP + Phosphate + L-Glutamate5-semialdehyde  (cytosol)
   Genes: THIT_RS05355

5. L-glutamate 5-semialdehyde dehydratase (spontaneous) (rxn02374_c0)
   L-Glutamate5-semialdehyde => H2O + H+ + 1-Pyrroline-5-carboxylate  (cytosol)

6. L-Proline:NADP+ 5-oxidoreductase (rxn00931_c0), EC 1.5.1.2
   NADP + L-Proline <=> NADPH + 2 H+ + 1-Pyrroline-5-carboxylate  (cytosol)
   Genes: THIT_RS05760

7. L-Proline:NAD+ 5-oxidoreductase (rxn00929_c0), EC 1.5.1.2
   NAD + L-Proline <=> NADH + 2 H+ + 1-Pyrroline-5-carboxylate  (cytosol)
   Genes: THIT_RS05760

8. Acetyl-CoA:L-glutamate N-acetyltransferase (rxn00192_c0), EC 2.3.1.1
   Acetyl-CoA + L-Glutamate => CoA + H+ + N-Acetyl-L-glutamate  (cytosol)
   Genes: THIT_RS10875

9. N2-Acetyl-L-ornithine:L-glutamate N-acetyltransferase (rxn01636_c0), EC 2.3.1.35
   L-Glutamate + N-Acetylornithine <=> Ornithine + N-Acetyl-L-glutamate  (cytosol)
   Genes: THIT_RS10875

10. Carbamoyl-phosphate:L-ornithine carbamoyltransferase (rxn01019_c0), EC 2.1.3.3
   Ornithine + Carbamoylphosphate => Phosphate + H+ + Citrulline  (cytosol)
   Genes: THIT_RS02645

11. L-ornithine carboxy-lyase (putrescine-forming) (rxn00470_c0), EC 4.1.1.17
   Ornithine + H+ => CO2 + Putrescine  (cytosol)

12. ATP:N-acetyl-L-glutamate 5-phosphotransferase (rxn01917_c0), EC 2.7.2.8
   ATP + N-Acetyl-L-glutamate <=> ADP + n-acetylglutamyl-phosphate  (cytosol)
   Genes: THIT_RS10870

13. N-acetyl-L-glutamate-5-semialdehyde:NADP+ 5-oxidoreductase (phosphrylating) (rxn02465_c0), EC 1.2.1.38
   NADPH + H+ + n-acetylglutamyl-phosphate => NADP + Phosphate + 2-Acetamido-5-oxopentanoate  (cytosol)
   Genes: THIT_RS10880

14. L-arginine carboxy-lyase (agmatine-forming) (rxn00405_c0), EC 4.1.1.19
   L-Arginine + H+ => CO2 + Agmatine  (cytosol)
   Genes: THIT_RS04950

15. Agmatine amidinohydrolase (rxn00858_c0), EC 3.5.3.11
   H2O + Agmatine => Urea + Putrescine  (cytosol)
   Genes: THIT_RS05640